One subsystem of FNEB7-bin-1 (celawson87/reverseEcology), a genome-scale metabolic model of an organism or community that the file does not name: 12 reactions and 12 genes.
The model file names no subsystems; reactions are grouped by the subsystem or pathway that their identifiers have in BiGG, VMH, KEGG or MetaCyc, so a group may be only a fragment of its pathway.

- H2O + O2 + L-Aspartate -> NH3 + H2O2 + Oxaloacetate in the cytosol. L-Aspartic acid:oxygen oxidoreductase (deaminating) (EC 1.4.3.16, 1.4.3.2), encoded by FNEB7-bin-1_CDS_2042.
- 2-Oxoglutarate + L-Aspartate <-> L-Glutamate + Oxaloacetate in the cytosol. L-Aspartate:2-oxoglutarate aminotransferase (EC 2.6.1.1), encoded by FNEB7-bin-1_CDS_2579.
- 2 H2O + NAD + 1-Pyrroline-5-carboxylate <-> NADH + L-Glutamate + H+ in the cytosol. S 1 pyrroline 5 carboxylate NAD oxidoreductase (EC 1.5.1.12), encoded by FNEB7-bin-1_CDS_2186.
- H2O + NAD + L-Glutamate <-> NADH + NH3 + 2-Oxoglutarate + H+ in the cytosol. L-Glutamate:NAD+ oxidoreductase (deaminating) (EC 1.4.1.2, 1.4.1.3, 1.4.1.4), encoded by FNEB7-bin-1_CDS_2490.
- 2-Oxoglutarate + GABA <-> L-Glutamate + 4-Oxobutanoate in the cytosol. 4-Aminobutanoate:2-oxoglutarate aminotransferase (EC 2.6.1.19), encoded by FNEB7-bin-1_CDS_2146.
- ATP + NH3 + L-Glutamate -> ADP + Phosphate + L-Glutamine + H+ in the cytosol. L-Glutamate:ammonia ligase (ADP-forming) (EC 6.3.1.2), encoded by FNEB7-bin-1_CDS_1830.
- H2O + L-Glutamine -> NH3 + L-Glutamate in the cytosol. L-Glutamine amidohydrolase (EC 3.5.1.2, 3.5.1.38, 6.3.5.4), encoded by FNEB7-bin-1_CDS_2880.
- H2O + NADP + L-Glutamate <-> NADPH + NH3 + 2-Oxoglutarate + H+ in the cytosol. L-Glutamate:NADP+ oxidoreductase (deaminating) (EC 1.4.1.3, 1.4.1.4), encoded by FNEB7-bin-1_CDS_2490.
- NADP + 2 L-Glutamate <-> NADPH + 2-Oxoglutarate + L-Glutamine + H+ in the cytosol. L-Glutamate:NADP+ oxidoreductase (transaminating) (EC 1.4.1.13), encoded by FNEB7-bin-1_CDS_2417 and FNEB7-bin-1_CDS_2418.
- H2O + 2 ATP + CO2 + NH3 <-> 2 ADP + Phosphate + 3 H+ + Carbamoylphosphate in the cytosol. Carbon dioxide ammonia ligase ADP forming carbamate phosphorylating (EC 6.3.4.16, 6.3.4.16-), encoded by FNEB7-bin-1_CDS_1973.
- ATP + L-Aspartate + Citrulline <-> PPi + AMP + 2 H+ + L-Argininosuccinate in the cytosol. L-Citrulline:L-aspartate ligase (AMP-forming) (EC 6.3.4.5), encoded by FNEB7-bin-1_CDS_2683.
- L-Argininosuccinate <-> L-Arginine + Fumarate in the cytosol. 2 Nomega L argininosuccinate arginine lyase fumarate forming (EC 4.3.2.1), encoded by FNEB7-bin-1_CDS_2468.

Subsystem: Alanine, aspartate and glutamate metabolism